AGORA 1.03 Alistipes indistinctus YIT 12060: Propanoate metabolism
Organism: Alistipes indistinctus YIT 12060
9 reactions and 11 genes.

1. Acetoacetyl Coenzyme A:Acetate Coa-Transferase (AACOAT), EC 6.2.1.16
   acetoacetate + ATP + CoA -> Acetoacetyl-CoA + AMP + Diphosphate  (cytosol)
   Genes: (g.27472.CDS.1538 or g.27472.CDS.1727 or g.27472.CDS.1829) and unknown gene

2. Methylmalonyl-CoA mutase (MMM2r)
   Succinyl-CoA <-> (R)-methylmalonyl-CoA(5-)  (cytosol)
   Genes: g.27472.CDS.578 or g.27472.CDS.685

3. methylmalonyl-CoA epimerase (MME), EC 5.1.99.1
   (R)-methylmalonyl-CoA(5-) <-> (S)-methylmalonyl-CoA(5-)  (cytosol)
   Genes: g.27472.CDS.659

4. (S)-Methylmalonyl-CoA hydrolase (MMCOAH)
   H2O + (S)-methylmalonyl-CoA(5-) -> Methylmalonate + CoA + H+  (cytosol)
   Genes: g.27472.CDS.168

5. S 2 Methyl 3 oxopropanoyl CoA pyruvate carboxyltransferase (PYRCT)
   (S)-methylmalonyl-CoA(5-) + pyruvate <-> Oxaloacetate + Propanoyl-CoA  (cytosol)
   Genes: g.27472.CDS.2297

6. Malonyl CoA pyruvate carboxytransferase (MALCOAPYRCT)
   Malonyl-CoA + pyruvate <-> Acetyl-CoA + Oxaloacetate  (cytosol)
   Genes: g.27472.CDS.2297

7. Phosphate acetyltransferase (PTA2), EC 2.3.1.222, 2.3.1.8
   phosphate + Propanoyl-CoA -> CoA + Propanoyl phosphate  (cytosol)
   Genes: g.27472.CDS.2398

8. Propionate kinase (PPAKr), EC 2.7.2.15
   ADP + Propanoyl phosphate <-> ATP + propionate  (cytosol)
   Genes: g.27472.CDS.2321

9. 3-Oxopropanoate:NADP+ oxidoreductase (decarboxylating, CoA-acetylating) (MMSAD5)
   CoA + 3-oxopropanoate + NADP+ <-> H+ + Malonyl-CoA + NADPH  (cytosol)
   Genes: g.27472.CDS.600